TETRAHYDROBIOPTERIN METABOLISM in Parabacteroides merdae ATCC 43184
Subsystem of Parabacteroides merdae ATCC 43184 (cgj-tang/MAMBO_MCMC_run), a genome-scale metabolic model of Parabacteroides merdae ATCC 43184. It holds 3 reactions and 1 gene.
The model file names no subsystems; reactions are grouped by the subsystem or pathway that their identifiers have in BiGG, VMH, KEGG or MetaCyc, so a group may be only a fragment of its pathway.

1. GTP 7,8-8,9-dihydrolase Folate biosynthesis EC:3.5.4.16 (r0120)
   GTP + Water → Formamidopyrimidine nucleoside triphosphate  (cytosol)
   Genes: 0000000.0.peg.3032

2. 2-Amino-4-hydroxy-6-(erythro-1,2,3-trihydroxypropyl) dihydropteridine triphosphate 7,8-8,9-dihydrolase Folate biosynthesis EC:3.5.4.16 (r0708)
   7,8-dihydroneopterin 3'-triphosphate(4-) + Water → 2,5-Diamino-6-(5-triphosphoryl-3,4-trihydroxy-2-oxopentyl)- amino-4-oxopyrimidine  (cytosol)
   Genes: 0000000.0.peg.3032

3. GTP 7,8-8,9-dihydrolase Folate biosynthesis EC:3.5.4.16 (r0777)
   2,5-Diaminopyrimidine nucleoside triphosphate → 2,5-Diamino-6-(5-triphosphoryl-3,4-trihydroxy-2-oxopentyl)- amino-4-oxopyrimidine  (cytosol)
   Genes: 0000000.0.peg.3032